Vitamin B2 metabolism in Vibrio parahaemolyticus SNUVpS 1
Subsystem of AGORA2 Vibrio parahaemolyticus SNUVpS 1, a genome-scale metabolic model of Vibrio parahaemolyticus SNUVpS 1, version 2.01. It holds 13 reactions and 22 genes.

reaction | equation | compartment | EC | gene rule | PMID
3,4-Dihydroxy-2-butanone-4-phosphate synthase | D-ribulose 5-phosphate(2-) -> 3,4-dihydroxy-2-butanone 4-phosphate + Formate + H+ | cytosol | 4.1.99.12 | 1234128.4."3212_6.peg or 1234128.4.535_6".peg | -
riboflavin synthase | 4-(1-D-Ribitylamino)-5-aminouracil + 3,4-dihydroxy-2-butanone 4-phosphate -> 6,7-Dimethyl-8-(1-D-ribityl)lumazine + 2 H2O + phosphate | cytosol | 2.5.1.9 | 1234128.4.3211_8.peg | -
riboflavin synthase | 2 6,7-Dimethyl-8-(1-D-ribityl)lumazine -> 4-(1-D-Ribitylamino)-5-aminouracil + Riboflavin | cytosol | 2.5.1.9 | 1234128.4.3213_10.peg | -
Riboflavin Kinase | ATP + Riboflavin -> ADP + FMN + H+ | cytosol | 2.7.1.26 | 1234128.4.4503_19_17.peg | -
FMN Adenylyltransferase | ATP + FMN + H+ -> FAD + Diphosphate | cytosol | 2.7.7.2 | 1234128.4.4503_19_17.peg | -
FMN reductase | FMN + H+ + NADH -> Reduced FMN + NAD+ | cytosol | 1.5.1.29 | WP_017447801.1 | -
diaminohydroxyphosphoribosylaminopryrimidine deaminase (25drapp) | 2,5-Diamino-6-(ribosylamino)-4-(3H)-pyrimidinone 5-phosphate + H2O + H+ -> 5-Amino-6-(5-phosphoribosylamino)uracil + Ammonium | cytosol | 3.5.4.26 | 1234128.4."2039_2.peg or 1234128.4.3214_2_5".peg | -
5-amino-6-(5-phosphoribosylamino)uracil reductase | 5-Amino-6-(5-phosphoribosylamino)uracil + H+ + NADPH -> 5-Amino-6-(5-phosphoribitylamino)uracil + NADP+ | cytosol | 1.1.1.193 | 1234128.4.3214_2_5.peg | -
Ferroxidase | 4 Fe2+ + 4 H+ + O2 -> 4 Fe3+ + 2 H2O | cytosol | 1.16.3.1 | C748_RS0109565 or C748_RS0108060 | -
GTP cyclohydrolase II | GTP + 3 H2O -> 2,5-Diamino-6-hydroxy-4-(5-phosphoribosylamino)-pyrimidine + Formate + 2 H+ + Diphosphate | cytosol | 3.5.4.25 | 1234128.4."2524.peg or 1234128.4.3212_6".peg | -
diaminohydroxyphosphoribosylaminopyrimidine deaminase | 2,5-Diamino-6-hydroxy-4-(5-phosphoribosylamino)-pyrimidine + H2O + H+ -> 5-Amino-6-(5-phosphoribosylamino)uracil + Ammonium | cytosol | 3.5.4.26 | (C748_RS0116120 or C748_RS0110165) and C748_RS0116120 | -
GTP diphosphokinase | ATP + GTP -> AMP + Guanosine 3-diphosphate 5-triphosphate + H+ | cytosol | 2.7.6.5 | C748_RS0119460 or C748_RS0118680 or WP_005490307.1 | -
5-Nucleotidase (dTMP) | H2O + NMN -> phosphate + N-Ribosylnicotinamide | cytosol | 3.1.3.35, 3.1.3.5, 3.1.3.89 | C748_RS0108730 or C748_RS0104560 or C748_RS0114765 or C748_RS0115765 | -